Cardiolipin Biosynthesis CL(13:0/i-16:0/19:0/20:0) (PW199758)

Organism: Homo sapiens
Category: Metabolic

Summary
Cardiolipin (CL) is an important component of the inner mitochondrial membrane where it constitutes about 20% of the total lipid composition. It is essential for the optimal function of numerous enzymes that are involved in mitochondrial energy metabolism (Wikipedia). Cardiolipin biosynthesis occurs mainly in the mitochondria, but there also exists an alternative synthesis route for CDP-diacylglycerol that takes place in the endoplasmic reticulum. This second route may supplement this pathway. All membrane-localized enzymes are coloured dark green in the image. First, dihydroxyacetone phosphate (or glycerone phosphate) from glycolysis is used by the cytosolic enzyme glycerol-3-phosphate dehydrogenase [NAD(+)] to synthesize sn-glycerol 3-phosphate. Second, the mitochondrial outer membrane enzyme glycerol-3-phosphate acyltransferase esterifies an acyl-group to the sn-1 position of sn-glycerol 3-phosphate to form 1-acyl-sn-glycerol 3-phosphate (lysophosphatidic acid or LPA). Third, the enzyme 1-acyl-sn-glycerol-3-phosphate acyltransferase converts LPA into phosphatidic acid (PA or 1,2-diacyl-sn-glycerol 3-phosphate) by esterifying an acyl-group to the sn-2 position of the glycerol backbone. PA is then transferred to the inner mitochondrial membrane to continue cardiolipin synthesis. Fourth, magnesium-dependent phosphatidate cytidylyltransferase catalyzes the conversion of PA into CDP-diacylglycerol. Fifth, CDP-diacylglycerol--glycerol-3-phosphate 3-phosphatidyltransferase synthesizes phosphatidylglycerophosphate (PGP). Sixth, phosphatidylglycerophosphatase and protein-tyrosine phosphatase dephosphorylates PGP to form phosphatidylglycerol (PG). Last, cardiolipin synthase catalyzes the synthesis of cardiolipin by transferring a phosphatidyl group from a second CDP-diacylglycerol to PG. It requires a divalent metal cation cofactor.

Proteins
Glycerol-3-phosphate dehydrogenase [NAD(+)], cytoplasmic (GPD1, P21695); 1-Acyl-sn-glycerol-3-phosphate acyltransferase epsilon (AGPAT5, Q9NUQ2); Phosphatidate cytidylyltransferase 2 (CDS2, O95674); CDP-diacylglycerol--glycerol-3-phosphate 3-phosphatidyltransferase, mitochondrial (PGS1, Q32NB8); Phosphatidylglycerophosphatase and protein-tyrosine phosphatase 1 (PTPMT1, Q8WUK0); Glycerol-3-phosphate acyltransferase

Genes in the diagram
GPAM

Metabolites
Coenzyme A; Cytidine monophosphate; Cytidine triphosphate; Dihydroxyacetone phosphate; Glycerol 3-phosphate; Hydrogen Ion; Isohexadecanoyl-CoA; NAD; NADH; PG(16:0/16:0); Phosphate; Pyrophosphate; Tridecanoyl-CoA; Water

Reactions among these elements
1. Dihydroxyacetone phosphate + NADH => Glycerol 3-phosphate + NAD; enzyme: Glycerol-3-phosphate dehydrogenase [NAD(+)], cytoplasmic (GPD1)

References
PMID 16678169, PMID 21173190, PMID 22409430, PMID 18238778